Phenylalanine metabolism in an organism or community that the file does not name
Subsystem of pseudomonas_carveme (bnsb-lab-iith/NAViFluX), a genome-scale metabolic model of an organism or community that the file does not name. It holds 3 reactions and 3 genes.
The model file names no subsystems; reactions are grouped by the subsystem or pathway that their identifiers have in BiGG, VMH, KEGG or MetaCyc, so a group may be only a fragment of its pathway.

1. Phenethylamine oxidase (PEAMNO), EC 1.4.3.21, 1.4.3.22, 1.4.3.4, 1.4.3.6
   H2O + O2 + Phenethylamine => Hydrogen peroxide + Ammonium + Phenylacetaldehyde  (cytosol)

2. D Amino acid dehydrogenase  phe D (PHET)
   FAD + H2O + D-phenylalanine + 2 H+ => FADH2 + Ammonium + Phenylpyruvate  (cytosol)
   Genes: NP_252552.1 or NP_253991.1

3. Phenylpyruvate:oxygen oxidoreductase (hydroxylating,decarboxylating) (PPOR), EC 1.13.11.27
   O2 + Phenylpyruvate => 2-Hydroxyphenylacetate + CO2  (cytosol)
   Genes: NP_249241.1